Purine catabolism in Mus musculus
Subsystem of ftINIT_iMiceBrain (BaloniLab/iMiceBrain), a genome-scale metabolic model of Mus musculus. It holds 24 reactions and 24 genes.

1. Adenosine deaminase (ADA), EC 3.5.4.4
   H2O + H+ + Adenosine → Ammonium + Inosine  (cytoplasm)
   Genes: Ada

2. Purine-nucleoside phosphorylase (Inosine) (PUNP5), EC 2.4.2.1, 2.4.2.15
   Orthophosphate + Inosine ⇌ Hypoxanthine + Alpha-D-Ribose 1-Phosphate  (cytoplasm)
   Genes: Pnp2 or Pnp

3. Purine-nucleoside phosphorylase (Deoxyinosine) (PUNP6), EC 2.4.2.1, 2.4.2.4
   Orthophosphate + Deoxyinosine ⇌ 2-Deoxy-D-Ribose 1-Phosphate + Hypoxanthine  (cytoplasm)
   Genes: Pnp2 or Pnp

4. Purine-nucleoside phosphorylase (Deoxyadenosine) (PUNP2), EC 2.4.2.1
   Orthophosphate + 2-Deoxyadenosine ⇌ 2-Deoxy-D-Ribose 1-Phosphate + Adenine  (cytoplasm)
   Genes: Pnp2 or Pnp

5. Purine-nucleoside phosphorylase (Deoxyguanosine) (PUNP4), EC 2.4.2.1, 2.4.2.4
   Orthophosphate + Deoxyguanosine ⇌ 2-Deoxy-D-Ribose 1-Phosphate + Guanine  (cytoplasm)
   Genes: Pnp2 or Pnp

6. Purine-nucleoside phosphorylase (Guanosine) (PUNP3), EC 2.4.2.1, 2.4.2.15
   Orthophosphate + Guanosine ⇌ Guanine + Alpha-D-Ribose 1-Phosphate  (cytoplasm)
   Genes: Pnp2 or Pnp

7. Adenosine deaminase, extracellular (ADAe), EC 3.5.4.4
   H+ + H2O + Adenosine → Inosine + Ammonium  (extracellular)
   Genes: Ada

8. 5'-nucleotidase (AMP), lysosome (NTD7l), EC 3.1.3.5
   H2O + AMP → Adenosine + Orthophosphate  (lysosome)
   Genes: Acp2 or Acp3 or Acp6 or Acp5

9. 5'-nucleotidase (GMP), lysosome (NTD9l), EC 3.1.3.5
   H2O + Guanosine-5'-Monophosphate → Guanosine + Orthophosphate  (lysosome)
   Genes: Acp2 or Acp3 or Acp6 or Acp5

10. Xanthine oxidase (XAO2x), EC 1.17.3.2
   Oxygen + H2O + Hypoxanthine → Hydrogen Peroxide + Xanthine  (peroxisome)
   Genes: Xdh

11. Xanthine dehydrogenase, peroxisomal (XANDp), EC 1.17.1.4
   NAD+ + H2O + Xanthine → H+ + NADH + Urate  (peroxisome)
   Genes: Xdh

12. Xanthine  oxidase,peroxisomal (XAOx), EC 1.17.3.2
   Oxygen + H2O + Xanthine → Hydrogen Peroxide + Urate  (peroxisome)
   Genes: Xdh

13. Pyrophosphate phosphohydrolase EC:3.6.1.1 (r0009)
   H2O + Diphosphate → H+ + 2 Orthophosphate  (peroxisome)
   Genes: Lhpp or Ppa2 or Ppa1

14. Nucleoside diphosphatase  ADP (NDP1), EC 3.1.3.2, 3.6.1.15, 3.6.1.5, 3.6.1.53, 3.6.1.9
   H2O + ADP → H+ + Orthophosphate + AMP  (cytoplasm)
   Genes: Entpd1 or Entpd3 or Entpd8

15. Adenosine 5-monophosphate phosphohydrolase Purine metabolism EC:3.1.3.5 (r0047)
   H2O + AMP → Orthophosphate + Adenosine  (mitochondrion)
   Genes: Nt5c2 or Nt5c1a or Nt5c3 or Nt5c or Nt5e or Nt5c1b or Nt5m

16. ITP Diphosphohydrolase (r0181)
   H2O + Iinosine-5'-Triphosphate ⇌ H+ + Orthophosphate + Inosine-5'-Diphosphate  (extracellular)
   Genes: Entpd1 or Entpd3 or Entpd8

17. Xanthine dehydrogenase (XAND), EC 1.17.1.4
   H2O + NAD+ + Xanthine → H+ + NADH + Urate  (cytoplasm)
   Genes: Xdh

18. Peroxidase (RE2888C_1)
   Hydrogen Peroxide + Urate ⇌ 2 H+ + Urea + Alloxan  (cytoplasm)
   Genes: Tpo or Prdx6

19. Urate:Oxygen Oxidoreductase (HMR_6611)
   H2O + Oxygen + Urate ⇌ Hydrogen Peroxide + 5-Hydroxyisourate  (cytoplasm)
   Genes: Uox

20. RE3352C
   H2O + 5-Hydroxyisourate ⇌ CO2 + Allantoin  (cytoplasm)

21. Xanthine  oxidase (XAO), EC 1.17.3.2
   H2O + Oxygen + Xanthine → Hydrogen Peroxide + Urate  (cytoplasm)
   Genes: Xdh

22. Facilitated diffusion (r0853)
   ATP [cytoplasm] + Orthophosphate [mitochondrion] → Orthophosphate [cytoplasm] + ATP [mitochondrion]

23. Utilized transport (r0860), EC 2.7.4.6
   ADP [cytoplasm] + ATP [peroxisome] ⇌ ATP [cytoplasm] + ADP [peroxisome]

24. 5'-nucleotidase (IMP) (NTD11), EC 3.1.3.5, 3.1.3.99
   H2O + Inosine-5'-Monophosphate → Orthophosphate + Inosine  (cytoplasm)
   Genes: Nt5c2 or Nt5c1b or Nt5c1a or Nt5c3 or Nt5e